One subsystem of 2047.689 (emmamglass/PATHGENN), a genome-scale metabolic model of Rothia dentocariosa: 5 reactions and 3 genes.
The model file names no subsystems; reactions are grouped by the subsystem or pathway that their identifiers have in BiGG, VMH, KEGG or MetaCyc, so a group may be only a fragment of its pathway.
Gene identifiers with a prefix, such as sdv:BN159_2506, appear to be sequence matches in KEGG and can belong to other species.

reaction | equation | compartment | EC | gene rule | PMID
rxn04527 | (S)-DNPA + 2 H+ <-> 5-Deoxodihydrokalafungin | cytosol | - | sdv:BN159_2506 | -
R09328 | NAME <-> (1R,2S)-2,7-dihydroxy-1-(methoxycarbonyl)-2-methyl-4,6,11-trioxo-1,2,3,4,6,11-hexahydrotetracen-5-olate | cytosol | 5.5.1.26 | mau:Micau_3999 | -
rxn07141 | NAME <-> Auraviketone | cytosol | 5.5.1.23 | mau:Micau_3999 | -
rxn04513 | Aklanonic acid methyl ester <-> Aklaviketone | cytosol | - | mau:Micau_3999 | -
R09354 | Plicamycin -> 4'-keto-mithramycin + 2 H+ | cytosol | - | ag:CAK50787 | -

Subsystem: Biosynthesis of type II polyketide products